A KEGG organism pathway
Organism: Xanthomonas citri pv. citri MN12 (Prokaryotes > Bacteria > other Gammaproteobacteria > Xanthomonas)
The steps and any description are KEGG's general ones. This genome's genes are matched to them by orthology.

Reactions
- epsilon-Caprolactone => 6-Hydroxyhexanoic acid. epsilon-Caprolactone + H2O <=> 6-Hydroxyhexanoic acid (R03751, EC 3.1.1.17). Catalysed by gluconolactonase: J164_00666, J164_04379.
- 5-Carboxy-2-pentenoyl-CoA => (3S)-3-Hydroxyadipyl-CoA. 5-Carboxy-2-pentenoyl-CoA + H2O <=> (3S)-3-Hydroxyadipyl-CoA (R06942, EC 4.2.1.17). Catalysed by 3-hydroxyacyl-CoA dehydrogenase / enoyl-CoA hydratase / 3-hydroxybutyryl-CoA epimerase: J164_01458.
- (3S)-3-Hydroxyadipyl-CoA => 3-Oxoadipyl-CoA. (3S)-3-Hydroxyadipyl-CoA + NAD+ <=> 3-Oxoadipyl-CoA + NADH + H+ (R06941, EC 1.1.1.35). Catalysed by 3-hydroxyacyl-CoA dehydrogenase / enoyl-CoA hydratase / 3-hydroxybutyryl-CoA epimerase: J164_01458.

This pathway is Caprolactam degradation - Xanthomonas citri pv. citri MN12.
KEGG pathway xcm00930
Class: Metabolism > Xenobiotics biodegradation and metabolism
